One subsystem of Lactobacillus senmaizukei DSM 21775 = NBRC 103853 (Tjmoutinho/Lactobacillus), a genome-scale metabolic model of Levilactobacillus senmaizukei DSM 21775 = NBRC 103853: 3 reactions and 2 genes.
The model file names no subsystems; reactions are grouped by the subsystem or pathway that their identifiers have in BiGG, VMH, KEGG or MetaCyc, so a group may be only a fragment of its pathway.

- NAD + BDOH <=> NADH + H+ + ACTN in the cytosol. (R,R)-Butane-2,3-diol:NAD+ oxidoreductase (EC 1.1.1.4), encoded by 1423803_._4_._peg_._1092.
- ACTN <=> (S)-Acetoin in the cytosol. (R)-Acetoin racemase (EC 5.1.2.4), encoded by 1423803_._4_._peg_._1474.
- NAD + ACTN <=> NADH + H+ + DTYL in the cytosol. Acetoin:NAD+ oxidoreductase (EC 1.1.1.-, 1.1.1.304, 1.1.1.5), encoded by 1423803_._4_._peg_._1092.

Genes: 1423803_._4_._peg_._1092, 1423803_._4_._peg_._1474

Subsystem: Butanoate metabolism